One subsystem of SRR9205746.asm1 (Gibbons-Lab/2021_microbiome_course_data), a genome-scale metabolic model of an organism or community that the file does not name: 4 reactions and 3 genes.
The model file names no subsystems; reactions are grouped by the subsystem or pathway that their identifiers have in BiGG, VMH, KEGG or MetaCyc, so a group may be only a fragment of its pathway.

1. Dehydroglycine Hydratase
   Dehydroglycine + H2O + H+ => Glyoxylate + Ammonium  (cytosol)
   Genes: none (spontaneous)

2. Glyoxalate carboligase, EC 4.1.1.47
   2 Glyoxylate + H+ => 2-Hydroxy-3-oxopropanoate + CO2  (cytosol)
   Genes: k141_253_175

3. Glycolate dehydrogenase (NAD), EC 1.1.1.26, 1.1.1.29, 1.1.1.79
   Glyoxylate + H+ + Nicotinamide adenine dinucleotide - reduced => Glycolate + Nicotinamide adenine dinucleotide  (cytosol)
   Genes: k141_185_64 or k141_56_39

4. Glycolate dehydrogenase (NADP), EC 1.1.1.79
   Glyoxylate + H+ + Nicotinamide adenine dinucleotide phosphate - reduced => Glycolate + Nicotinamide adenine dinucleotide phosphate  (cytosol)
   Genes: k141_185_64 or k141_56_39

Genes: k141_253_175, k141_185_64, k141_56_39

Subsystem: Glyoxylate Metabolism